Energy Production and Conversion in an organism or community that the file does not name
Subsystem of SRR9206286.asm1 (Gibbons-Lab/2021_microbiome_course_data), a genome-scale metabolic model of an organism or community that the file does not name. It holds 8 reactions and 7 genes.
The model file names no subsystems; reactions are grouped by the subsystem or pathway that their identifiers have in BiGG, VMH, KEGG or MetaCyc, so a group may be only a fragment of its pathway.

- H+ + Pyruvate + Thiamine diphosphate -> CO2 + Hydroxy ethyl Thiamin diphosphate in the cytosol. Acetolactate synthase (EC 2.2.1.6), encoded by k141_145_30.
- FADH2 + Menaquinone 7 -> FAD + Menaquinol 7 in the cytosol. FADH2 dehydrogenase (menaquinone 7 as acceptor), encoded by k141_219_25.
- Isocitrate + NADP+ <-> H+ + NADPH + Oxalosuccinate in the cytosol. Isocitrate:NADP+ oxidoreductase (decarboxylating), encoded by k141_243_43.
- H+ + Oxalosuccinate -> 2-Oxoglutarate + CO2 in the cytosol. Oxalosuccinate carboxy-lyase (2-oxoglutarate-forming), encoded by k141_243_43.
- ATP + Sedoheptulose 7-phosphate -> ADP + Sedoheptulose 1,7-bisphosphate + H+ in the cytosol. Phosphofructokinase (s7p), encoded by k141_243_35.
- H2O + Menaquinone 7 + Pyruvate -> Acetate + CO2 + Menaquinol 7 in the cytosol. Pyruvate:menaquinone oxidoreductase, encoded by k141_168_4.
- Acetate + ATP + CoA -> Acetyl-CoA + AMP + Diphosphate in the cytosol. Acetyl-CoA synthetase, encoded by k141_3_9.
- FAD + 2 H+ + Menaquinone 7 + Succinate -> FADH2 + Fumarate + Menaquinol 7 in the cytosol. Succinate dehydrogenase dehydrogenase (menaquinone 8 as acceptor), encoded by k141_55_93.

Genes: k141_145_30, k141_3_9, k141_219_25, k141_243_43, k141_243_35, k141_168_4, k141_55_93